Metabolic pathways - Thermococcus sp. P6 (part 2 of 3)
KEGG pathway thy01100
Organism: Thermococcus sp. P6 (Prokaryotes > Archaea > Methanobacteriota > Thermococcus)
Genes are placed on KEGG's reference pathway by orthology. The organism may not use every step.

## Cobalamin biosynthesis, cobyrinate a,c-diamide => cobalamin (module M00122, partly present)
5) Adenosyl cobinamide phosphate <=> Adenosine-GDP-cobinamide. Adenosyl cobinamide phosphate + GTP <=> Adenosine-GDP-cobinamide + Diphosphate (R05222, EC 2.7.7.62). Catalysed by adenosylcobinamide-phosphate guanylyltransferase: A3L12_04875.
6) New starting compound: Dimethylbenzimidazole <=> N1-(5-Phospho-alpha-D-ribosyl)-5,6-dimethylbenzimidazole. Reaction R04148. No gene is listed for this step.
7) N1-(5-Phospho-alpha-D-ribosyl)-5,6-dimethylbenzimidazole <=> alpha-Ribazole. Reaction R04594. No gene is listed for this step.
8) Adenosine-GDP-cobinamide + alpha-Ribazole <=> Cobamide coenzyme. Cobamide coenzyme + GMP <=> Adenosine-GDP-cobinamide + alpha-Ribazole (R05223, EC 2.7.8.26). Catalysed by adenosylcobinamide-GDP ribazoletransferase: A3L12_04895.

## De novo pyrimidine biosynthesis, glutamine (+ PRPP) => UMP (module M00051, partly present)
1) L-Glutamine <=> Carbamoyl phosphate. Reaction R00575. No gene is listed for this step.
2) Carbamoyl phosphate <=> N-Carbamoyl-L-aspartate. Carbamoyl phosphate + L-Aspartate <=> Orthophosphate + N-Carbamoyl-L-aspartate (R01397, EC 2.1.3.2). Catalysed by aspartate carbamoyltransferase catalytic subunit: A3L12_03870; aspartate carbamoyltransferase regulatory subunit: A3L12_03875.
3) N-Carbamoyl-L-aspartate <=> (S)-Dihydroorotate. (S)-Dihydroorotate + H2O <=> N-Carbamoyl-L-aspartate (R01993, EC 3.5.2.3). Catalysed by dihydroorotase: A3L12_02505.
4) (S)-Dihydroorotate <=> Orotate. (S)-Dihydroorotate + NAD+ <=> Orotate + H+ + NADH (R01869, EC 1.3.1.14). Catalysed by dihydroorotate dehydrogenase electron transfer subunit: A3L12_02500; dihydroorotate dehydrogenase (NAD+) catalytic subunit: A3L12_01370.
5) Orotate + 5-Phospho-alpha-D-ribose 1-diphosphate <=> Orotidine 5'-phosphate. Orotidine 5'-phosphate + Diphosphate <=> Orotate + 5-Phospho-alpha-D-ribose 1-diphosphate (R01870, EC 2.4.2.10). Catalysed by orotate phosphoribosyltransferase: A3L12_04240.
6) Orotidine 5'-phosphate <=> UMP. Orotidine 5'-phosphate <=> UMP + CO2 (R00965, EC 4.1.1.23). Catalysed by orotidine-5'-phosphate decarboxylase: A3L12_02095.

## NAD biosynthesis, aspartate => quinolinate => NAD (module M00115, partly present)
1) L-Aspartate <=> Iminoaspartate. L-Aspartate + Oxygen <=> Iminoaspartate + Hydrogen peroxide (R00481, EC 1.4.3.16). Catalysed by L-aspartate oxidase: A3L12_03035.
2) Iminoaspartate <=> Quinolinate. Quinolinate + 2 H2O + Orthophosphate <=> Iminoaspartate + Glycerone phosphate (R04292, EC 2.5.1.72). Catalysed by quinolinate synthase: A3L12_03040.
3) Quinolinate <=> Nicotinate D-ribonucleotide. Nicotinate D-ribonucleotide + Diphosphate + CO2 <=> Quinolinate + 5-Phospho-alpha-D-ribose 1-diphosphate (R03348, EC 2.4.2.19). Catalysed by nicotinate-nucleotide pyrophosphorylase (carboxylating): A3L12_03045.
4) Nicotinate D-ribonucleotide <=> Deamino-NAD+. ATP + Nicotinate D-ribonucleotide <=> Diphosphate + Deamino-NAD+ (R03005, EC 2.7.7.1). Catalysed by nicotinamide-nucleotide adenylyltransferase: A3L12_03585.
5) Deamino-NAD+ <=> NAD+. ATP + Deamino-NAD+ + Ammonia <=> AMP + Diphosphate + NAD+ (R00189, EC 6.3.1.5). Catalysed by NAD+ synthase: A3L12_02540.

## Pyrimidine deoxyribonucleotide biosynthesis, UDP => dTTP (module M00938, partly present)
1) UDP <=> dUDP. Reaction R02018 (A3L12_02770), as in step 7 of module M00053.
2) dUDP <=> dUTP. Reaction R02331 (A3L12_07090), as in step 8 of module M00053.
3) dUTP <=> dUMP. Reaction R02100. No gene is listed for this step.
4) dUMP <=> dTMP. 5,10-Methylenetetrahydrofolate + dUMP + NADPH + H+ <=> Tetrahydrofolate + dTMP + NADP+ (R06613, EC 2.1.1.148). Catalysed by thymidylate synthase (FAD): A3L12_05870.
5) dTMP <=> dTDP. ATP + dTMP <=> ADP + dTDP (R02094, EC 2.7.4.9). Catalysed by dTMP kinase: A3L12_01605.
6) dTDP <=> dTTP. ATP + dTDP <=> ADP + dTTP (R02093, EC 2.7.4.6). Catalysed by nucleoside-diphosphate kinase: A3L12_07090.

## Guanine ribonucleotide biosynthesis, IMP => GDP,GTP (module M00050, partly present)
1) IMP <=> Xanthosine 5'-phosphate. IMP + NAD+ + H2O <=> Xanthosine 5'-phosphate + NADH + H+ (R01130, EC 1.1.1.205). Catalysed by IMP dehydrogenase: A3L12_03170.
2) Xanthosine 5'-phosphate <=> GMP. ATP + Xanthosine 5'-phosphate + Ammonia <=> AMP + Diphosphate + GMP (R01230, EC 6.3.5.2). Catalysed by GMP synthase (glutamine-hydrolysing): A3L12_03175, A3L12_03180. Alternatively: ATP + Xanthosine 5'-phosphate + L-Glutamine + H2O <=> AMP + Diphosphate + GMP + L-Glutamate (R01231, EC 6.3.5.2). Catalysed by GMP synthase (glutamine-hydrolysing): A3L12_03175, A3L12_03180.
3) GMP <=> GDP. Reaction R00332. No gene is listed for this step.
4) GDP <=> GTP. ATP + GDP <=> ADP + GTP (R00330, EC 2.7.4.6). Catalysed by nucleoside-diphosphate kinase: A3L12_07090.

## Assimilatory sulfate reduction, sulfate => H2S (module M00176, partly present)
1) Sulfate <=> Adenylyl sulfate. ATP + Sulfate <=> Diphosphate + Adenylyl sulfate (R00529, EC 2.7.7.4). Catalysed by sulfate adenylyltransferase: A3L12_02895.
2) Adenylyl sulfate <=> 3'-Phosphoadenylyl sulfate. ATP + Adenylyl sulfate <=> ADP + 3'-Phosphoadenylyl sulfate (R00509, EC 2.7.1.25). Catalysed by adenylylsulfate kinase: A3L12_02870.
3) 3'-Phosphoadenylyl sulfate <=> Sulfite. Thioredoxin + 3'-Phosphoadenylyl sulfate <=> Thioredoxin disulfide + Sulfite + Adenosine 3',5'-bisphosphate (R02021, EC 1.8.4.8). Catalysed by phosphoadenosine phosphosulfate reductase: A3L12_07055.
4) Sulfite <=> Hydrogen sulfide. Reaction R00858 or R00859. No gene is listed for this step.

## Glycine cleavage system (module M00621, partly present)
1) Glycine + Lipoylprotein <=> [Protein]-S8-aminomethyldihydrolipoyllysine + CO2 (R03425, EC 1.4.4.2). Catalysed by glycine cleavage system P protein (glycine dehydrogenase) subunit 1: A3L12_01665; glycine cleavage system P protein (glycine dehydrogenase) subunit 2: A3L12_01670.
2) [Protein]-S8-aminomethyldihydrolipoyllysine + Tetrahydrofolate <=> Dihydrolipoylprotein + 5,10-Methylenetetrahydrofolate + Ammonia (R04125, EC 2.1.2.10). Catalysed by glycine cleavage system T protein (aminomethyltransferase): A3L12_04100.
3) Dihydrolipoylprotein <=> Lipoylprotein. Reaction R03815. No gene is listed for this step.
4) From the substrate of step 2: Glycine + Tetrahydrofolate <=> Ammonia + 5,10-Methylenetetrahydrofolate. Glycine + Tetrahydrofolate + NAD+ <=> 5,10-Methylenetetrahydrofolate + Ammonia + CO2 + NADH + H+ (R01221, EC 1.4.1.27). Catalysed by glycine cleavage system P protein (glycine dehydrogenase) subunit 1: A3L12_01665; glycine cleavage system P protein (glycine dehydrogenase) subunit 2: A3L12_01670; glycine cleavage system T protein (aminomethyltransferase): A3L12_04100; glycine cleavage system H protein: A3L12_02165.

## Glycogen biosynthesis, glucose-1P => glycogen/starch (module M00854, partly present)
1) D-Glucose 1-phosphate <=> UDP-glucose. Reaction R00289. No gene is listed for this step.
2) UDP-glucose <=> Amylose. UDP-glucose + Amylose <=> UDP + Amylose (R00292, EC 2.4.1.242). Catalysed by glycogen synthase: A3L12_02660.
3) From the substrate of step 1: D-Glucose 1-phosphate <=> ADP-glucose. Reaction R00948. No gene is listed for this step.
4) ADP-glucose <=> Amylose. ADP-glucose + Amylose <=> ADP + Amylose (R02421, EC 2.4.1.242). Catalysed by glycogen synthase: A3L12_02660.
5) Amylose <=> Starch (R02110, EC 2.4.1.18). Catalysed by 1,4-alpha-glucan branching enzyme: A3L12_01015.

## Thiamine salvage pathway, HMP/HET => TMP (module M00899, partly present)
1) 5-(2-Hydroxyethyl)-4-methylthiazole <=> 4-Methyl-5-(2-phosphooxyethyl)thiazole. Reaction R04448. No gene is listed for this step.
2) New starting compound: 4-Amino-5-hydroxymethyl-2-methylpyrimidine <=> 4-Amino-2-methyl-5-(phosphooxymethyl)pyrimidine. ATP + 4-Amino-5-hydroxymethyl-2-methylpyrimidine <=> ADP + 4-Amino-2-methyl-5-(phosphooxymethyl)pyrimidine (R03471, EC 2.7.1.49). Catalysed by hydroxymethylpyrimidine kinase / phosphomethylpyrimidine kinase / thiamine-phosphate diphosphorylase: A3L12_05215.
3) 4-Amino-2-methyl-5-(phosphooxymethyl)pyrimidine <=> 4-Amino-5-hydroxymethyl-2-methylpyrimidine diphosphate. Reaction R04509 (A3L12_05215), as in step 4 of module M00896.
4) 4-Amino-5-hydroxymethyl-2-methylpyrimidine diphosphate + 4-Methyl-5-(2-phosphooxyethyl)thiazole <=> Thiamin monophosphate. 4-Amino-5-hydroxymethyl-2-methylpyrimidine diphosphate + 4-Methyl-5-(2-phosphooxyethyl)thiazole <=> Diphosphate + Thiamin monophosphate (R03223, EC 2.5.1.3). Catalysed by thiamine-phosphate pyrophosphorylase: A3L12_05220; hydroxymethylpyrimidine kinase / phosphomethylpyrimidine kinase / thiamine-phosphate diphosphorylase: A3L12_05215.

## UDP-GalNAc biosynthesis, Fru-6P => UDP-GalNAc (module M01002, partly present)
1) D-Fructose 6-phosphate <=> D-Glucosamine 6-phosphate. Reaction R00768 (A3L12_07960), as in step 1 of module M00909.
2) D-Glucosamine 6-phosphate <=> D-Galactosamine 6-phosphate. Reaction R12220. No gene is listed for this step.
3) D-Galactosamine 6-phosphate <=> alpha-D-Galactosamine 1-phosphate. Reaction R12221. No gene is listed for this step.
4) alpha-D-Galactosamine 1-phosphate <=> N-Acetyl-alpha-D-galactosamine 1-phosphate. Acetyl-CoA + alpha-D-Galactosamine 1-phosphate <=> CoA + N-Acetyl-alpha-D-galactosamine 1-phosphate (R12242, EC 2.3.1.276). Catalysed by UDP-N-acetylglucosamine diphosphorylase / glucose-1-phosphate thymidylyltransferase / UDP-N-acetylgalactosamine diphosphorylase / glucosamine-1-phosphate N-acetyltransferase / galactosamine-1-phosphate N-acetyltransferase: A3L12_06225.
5) N-Acetyl-alpha-D-galactosamine 1-phosphate <=> UDP-N-acetyl-D-galactosamine. UTP + N-Acetyl-alpha-D-galactosamine 1-phosphate <=> Diphosphate + UDP-N-acetyl-D-galactosamine (R10183, EC 2.7.7.83). Catalysed by UDP-N-acetylglucosamine diphosphorylase / glucose-1-phosphate thymidylyltransferase / UDP-N-acetylgalactosamine diphosphorylase / glucosamine-1-phosphate N-acetyltransferase / galactosamine-1-phosphate N-acetyltransferase: A3L12_06225.

## Methionine degradation (module M00035, partly present)
1) L-Methionine <=> S-Adenosyl-L-methionine. Orthophosphate + Diphosphate + S-Adenosyl-L-methionine <=> ATP + L-Methionine + H2O (R00177, EC 2.5.1.6). Catalysed by S-adenosylmethionine synthetase: A3L12_05415.
2) S-Adenosyl-L-methionine <=> S-Adenosyl-L-homocysteine. Reaction R04858. No gene is listed for this step.
3) S-Adenosyl-L-homocysteine <=> L-Homocysteine. S-Adenosyl-L-homocysteine + H2O <=> Adenosine + L-Homocysteine (R00192, EC 3.13.2.1). Catalysed by adenosylhomocysteinase: A3L12_01425.
4) L-Serine + L-Homocysteine <=> L-Cystathionine. Reaction R01290. No gene is listed for this step.

## Propanoyl-CoA metabolism, propanoyl-CoA => succinyl-CoA (module M00741, partly present)
1) Propanoyl-CoA <=> (S)-Methylmalonyl-CoA. Reaction R01859. No gene is listed for this step.
2) (S)-Methylmalonyl-CoA <=> (R)-Methylmalonyl-CoA. (R)-Methylmalonyl-CoA <=> (S)-Methylmalonyl-CoA (R02765, EC 5.1.99.1). Catalysed by methylmalonyl-CoA/ethylmalonyl-CoA epimerase: A3L12_06680.
3) (R)-Methylmalonyl-CoA <=> Succinyl-CoA (R00833, EC 5.4.99.2). Catalysed by methylmalonyl-CoA mutase, N-terminal domain: A3L12_06515; methylmalonyl-CoA mutase, C-terminal domain: A3L12_06670.

## Glycogen degradation, glycogen => glucose-6P (module M00855, partly present)
1) Starch <=> D-Glucose 1-phosphate. Starch + Orthophosphate <=> Amylose + D-Glucose 1-phosphate (R02111, EC 2.4.1.1). Catalysed by glycogen phosphorylase: A3L12_01595; 4-alpha-glucanotransferase: A3L12_00225.
2) D-Glucose 1-phosphate <=> D-Glucose 6-phosphate (R08639, EC 5.4.2.2). Catalysed by phosphomannomutase / phosphoglucomutase: A3L12_01800.

## Further reactions
- Acetoacetyl-[acp] <=> (3R)-3-Hydroxybutanoyl-[acyl-carrier protein]. (3R)-3-Hydroxybutanoyl-[acyl-carrier protein] + NADP+ <=> Acetoacetyl-[acp] + NADPH + H+ (R04533, EC 1.1.1.100). Catalysed by 3-oxoacyl-[acyl-carrier protein] reductase: A3L12_05775, A3L12_07245, A3L12_07700.
- 3-Oxohexanoyl-[acp] <=> (3R)-3-Hydroxyhexanoyl-[acyl-carrier protein]. (3R)-3-Hydroxyhexanoyl-[acyl-carrier protein] + NADP+ <=> 3-Oxohexanoyl-[acp] + NADPH + H+ (R04953, EC 1.1.1.100). Catalysed by 3-oxoacyl-[acyl-carrier protein] reductase: A3L12_05775, A3L12_07245, A3L12_07700.
- 3-Oxooctanoyl-[acp] <=> (3R)-3-Hydroxyoctanoyl-[acyl-carrier protein]. (3R)-3-Hydroxyoctanoyl-[acyl-carrier protein] + NADP+ <=> 3-Oxooctanoyl-[acp] + NADPH + H+ (R04536, EC 1.1.1.100). Catalysed by 3-oxoacyl-[acyl-carrier protein] reductase: A3L12_05775, A3L12_07245, A3L12_07700.
- 3-Oxodecanoyl-[acp] <=> (3R)-3-Hydroxydecanoyl-[acyl-carrier protein]. (3R)-3-Hydroxydecanoyl-[acyl-carrier protein] + NADP+ <=> 3-Oxodecanoyl-[acp] + NADPH (R04534, EC 1.1.1.100). Catalysed by 3-oxoacyl-[acyl-carrier protein] reductase: A3L12_05775, A3L12_07245, A3L12_07700.
- 3-Oxododecanoyl-[acp] <=> (3R)-3-Hydroxydodecanoyl-[acyl-carrier protein]. (3R)-3-Hydroxydodecanoyl-[acyl-carrier protein] + NADP+ <=> 3-Oxododecanoyl-[acp] + NADPH + H+ (R04964, EC 1.1.1.100). Catalysed by 3-oxoacyl-[acyl-carrier protein] reductase: A3L12_05775, A3L12_07245, A3L12_07700.
- 3-Oxotetradecanoyl-[acp] <=> (3R)-3-Hydroxytetradecanoyl-[acyl-carrier protein]. (3R)-3-Hydroxytetradecanoyl-[acyl-carrier protein] + NADP+ <=> 3-Oxotetradecanoyl-[acp] + NADPH + H+ (R04566, EC 1.1.1.100). Catalysed by 3-oxoacyl-[acyl-carrier protein] reductase: A3L12_05775, A3L12_07245, A3L12_07700.
- 3-Oxohexadecanoyl-[acp] <=> (3R)-3-Hydroxypalmitoyl-[acyl-carrier protein]. (3R)-3-Hydroxypalmitoyl-[acyl-carrier protein] + NADP+ <=> 3-Oxohexadecanoyl-[acp] + NADPH + H+ (R04543, EC 1.1.1.100). Catalysed by 3-oxoacyl-[acyl-carrier protein] reductase: A3L12_05775, A3L12_07245, A3L12_07700.
- 3-Oxohexanoyl-CoA <=> Butanoyl-CoA + Acetyl-CoA. Acetyl-CoA + Butanoyl-CoA <=> CoA + 3-Oxohexanoyl-CoA (R01177, EC 2.3.1.9). Catalysed by acetyl-CoA C-acetyltransferase: A3L12_02250.
- Dolichyl phosphate <=> N-Acetyl-D-glucosaminyldiphosphodolichol. UDP-N-acetyl-alpha-D-glucosamine + Dolichyl phosphate <=> UMP + N-Acetyl-D-glucosaminyldiphosphodolichol (R05969, EC 2.7.8.15). Catalysed by UDP-N-acetylglucosamine--dolichyl-phosphate N-acetylglucosaminephosphotransferase: A3L12_03655.
- Acetyl-CoA <=> Pyruvate. 2 Reduced ferredoxin + Acetyl-CoA + CO2 + 2 H+ <=> 2 Oxidized ferredoxin + Pyruvate + CoA (R01196, EC 1.2.7.1, 1.2.7.11). Catalysed by pyruvate ferredoxin oxidoreductase alpha subunit: porA (A3L12_04040); pyruvate ferredoxin oxidoreductase beta subunit: A3L12_04045; pyruvate ferredoxin oxidoreductase delta subunit: porD (A3L12_04035); 2-oxoglutarate/2-oxoacid ferredoxin oxidoreductase subunit alpha: A3L12_05315, A3L12_05330; 2-oxoglutarate/2-oxoacid ferredoxin oxidoreductase subunit beta: A3L12_05320, A3L12_05335; 2-oxoisovalerate/pyruvate ferredoxin oxidoreductase gamma subunit: A3L12_04015.
- Pyruvate <=> Phosphoenolpyruvate. ATP + Pyruvate + H2O <=> AMP + Phosphoenolpyruvate + Orthophosphate (R00199, EC 2.7.9.2). Catalysed by pyruvate, water dikinase: A3L12_01100.
- Pyruvate <=> Oxaloacetate. ATP + Pyruvate + HCO3- <=> ADP + Orthophosphate + Oxaloacetate (R00344, EC 6.4.1.1). Catalysed by pyruvate carboxylase subunit B: A3L12_07315.
- Succinyl-CoA <=> 2-Oxoglutarate. 2 Reduced ferredoxin + Succinyl-CoA + CO2 + 2 H+ <=> 2 Oxidized ferredoxin + 2-Oxoglutarate + CoA (R01197, EC 1.2.7.11, 1.2.7.3). Catalysed by 2-oxoglutarate/2-oxoacid ferredoxin oxidoreductase subunit alpha: A3L12_05315, A3L12_05330; 2-oxoglutarate/2-oxoacid ferredoxin oxidoreductase subunit beta: A3L12_05320, A3L12_05335; 2-oxoglutarate ferredoxin oxidoreductase subunit delta: A3L12_05310; 2-oxoglutarate ferredoxin oxidoreductase subunit gamma: A3L12_05325, A3L12_05340.
- (2S)-Ethylmalonyl-CoA <=> (2R)-Ethylmalonyl-CoA (R09979, EC 5.1.99.1). Catalysed by methylmalonyl-CoA/ethylmalonyl-CoA epimerase: A3L12_06680.
- 2-Oxoglutarate <=> L-Glutamate. L-Glutamate + NADP+ + H2O <=> 2-Oxoglutarate + Ammonia + NADPH + H+ (R00248, EC 1.4.1.13, 1.4.1.3). Catalysed by glutamate dehydrogenase (NAD(P)+): A3L12_01035; glutamate synthase (NADPH) small chain: A3L12_01225, A3L12_01300.
- CO2 + D-Ribulose 1,5-bisphosphate <=> 3-Phospho-D-glycerate. D-Ribulose 1,5-bisphosphate + CO2 + H2O <=> 2 3-Phospho-D-glycerate (R00024, EC 4.1.1.39). Catalysed by ribulose-bisphosphate carboxylase large chain: A3L12_01560.
- D-Erythrose 4-phosphate + Glycerone phosphate <=> Sedoheptulose 1,7-bisphosphate. Sedoheptulose 1,7-bisphosphate <=> Glycerone phosphate + D-Erythrose 4-phosphate (R01829, EC 4.1.2.13). Catalysed by fructose-bisphosphate aldolase, class I: A3L12_07320.
- 6-(Hydroxymethyl)-7,8-dihydropterin <=> 6-Hydroxymethyl-7,8-dihydropterin diphosphate. ATP + 6-(Hydroxymethyl)-7,8-dihydropterin <=> AMP + 6-Hydroxymethyl-7,8-dihydropterin diphosphate (R03503, EC 2.7.6.3). Catalysed by 2-amino-4-hydroxy-6-hydroxymethyldihydropteridine diphosphokinase: A3L12_06470.
- 5'-Methylthioadenosine <=> S-Methyl-5-thio-D-ribose 1-phosphate. 5'-Methylthioadenosine + Orthophosphate <=> Adenine + S-Methyl-5-thio-D-ribose 1-phosphate (R01402, EC 2.4.2.28). Catalysed by 5'-methylthioadenosine phosphorylase: A3L12_04835.
- S-Methyl-5-thio-D-ribose 1-phosphate <=> S-Methyl-5-thio-D-ribulose 1-phosphate (R04420, EC 5.3.1.23). Catalysed by methylthioribose-1-phosphate isomerase: A3L12_07170.
- L-2-Aminoadipate <=> 2-Oxoadipate. L-2-Aminoadipate + 2-Oxoglutarate <=> 2-Oxoadipate + L-Glutamate (R01939, EC 2.6.1.39). Catalysed by 2-aminoadipate transaminase: A3L12_02285.
- 3-(Imidazol-4-yl)-2-oxopropyl phosphate <=> L-Histidinol phosphate. L-Histidinol phosphate + 2-Oxoglutarate <=> 3-(Imidazol-4-yl)-2-oxopropyl phosphate + L-Glutamate (R03243, EC 2.6.1.9). Catalysed by histidinol-phosphate aminotransferase: A3L12_04920.
- Glycine <=> L-Serine. 5,10-Methylenetetrahydrofolate + Glycine + H2O <=> Tetrahydrofolate + L-Serine (R00945, EC 2.1.2.1). Catalysed by glycine hydroxymethyltransferase: A3L12_07635.
- Hydroxypyruvate <=> D-Glycerate. D-Glycerate + NAD+ <=> Hydroxypyruvate + NADH + H+ (R01388, EC 1.1.1.26). Catalysed by glyoxylate reductase: A3L12_05380.
- D-Glycerate <=> 2-Phospho-D-glycerate. D-Glycerate + ATP <=> 2-Phospho-D-glycerate + ADP (R08572, EC 2.7.1.165). Catalysed by glycerate 2-kinase: A3L12_01480.
- alpha-D-Glucose 6-phosphate <=> beta-D-Glucose 6-phosphate (R02739, EC 5.3.1.9). Catalysed by glucose-6-phosphate isomerase, archaeal: A3L12_01830.
- L-Glutamate <=> L-Glutamyl-tRNA(Glu). tRNA(Glu) + L-Glutamate + ATP <=> L-Glutamyl-tRNA(Glu) + Diphosphate + AMP (R05578, EC 6.1.1.17). Catalysed by glutamyl-tRNA synthetase: gltX (A3L12_01585).
- 2-Phosphoglycolate <=> Glycolate. 2-Phosphoglycolate + H2O <=> Glycolate + Orthophosphate (R01334, EC 3.1.3.18). Catalysed by phosphoglycolate phosphatase: A3L12_06275; phosphoglycolate phosphatase: A3L12_02780.
- Glyoxylate + L-Glutamate <=> 2-Oxoglutarate + Glycine. Glycine + 2-Oxoglutarate <=> Glyoxylate + L-Glutamate (R00372, EC 2.6.1.-). Catalysed by 2-aminoadipate transaminase: A3L12_02285; glyoxylate aminotransferase: A3L12_01770.
- Glyoxylate <=> Glycine. L-Alanine + Glyoxylate <=> Pyruvate + Glycine (R00369, EC 2.6.1.-). Catalysed by 2-aminoadipate transaminase: A3L12_02285; glyoxylate aminotransferase: A3L12_01770.
- 3-Ketoglutaryl-[acp] methyl ester <=> 3-Hydroxyglutaryl-[acp] methyl ester. 3-Ketoglutaryl-[acp] methyl ester + NADPH + H+ <=> 3-Hydroxyglutaryl-[acp] methyl ester + NADP+ (R10116, EC 1.1.1.100). Catalysed by 3-oxoacyl-[acyl-carrier protein] reductase: A3L12_05775, A3L12_07245, A3L12_07700.
- 3-Ketopimeloyl-[acp] methyl ester <=> 3-Hydroxypimeloyl-[acp] methyl ester. 3-Ketopimeloyl-[acp] methyl ester + NADPH + H+ <=> 3-Hydroxypimeloyl-[acp] methyl ester + NADP+ (R10120, EC 1.1.1.100). Catalysed by 3-oxoacyl-[acyl-carrier protein] reductase: A3L12_05775, A3L12_07245, A3L12_07700.
- Adenylyl-[sulfur-carrier protein] <=> Thiocarboxy-[sulfur-carrier protein]. [Enzyme]-S-sulfanylcysteine + Adenylyl-[sulfur-carrier protein] + Reduced acceptor <=> AMP + Thiocarboxy-[sulfur-carrier protein] + [Enzyme]-cysteine + Acceptor (R07461, EC 2.8.1.4). Catalysed by tRNA uracil 4-sulfurtransferase: A3L12_06880.
- 4-Hydroxy-3-polyprenylbenzoate <=> 2-Polyprenylphenol. 2-Polyprenylphenol + CO2 <=> 4-Hydroxy-3-polyprenylbenzoate (R04985, EC 4.1.1.98). Catalysed by flavin prenyltransferase: A3L12_05010.
- L-Aspartate 4-semialdehyde <=> (2S,4S)-4-Hydroxy-2,3,4,5-tetrahydrodipicolinate. L-Aspartate 4-semialdehyde + Pyruvate <=> (2S,4S)-4-Hydroxy-2,3,4,5-tetrahydrodipicolinate + H2O (R10147, EC 4.3.3.7). Catalysed by 4-hydroxy-tetrahydrodipicolinate synthase: A3L12_07105.
- N-Succinyl-LL-2,6-diaminoheptanedioate <=> LL-2,6-Diaminoheptanedioate. N-Succinyl-LL-2,6-diaminoheptanedioate + H2O <=> Succinate + LL-2,6-Diaminoheptanedioate (R02734, EC 3.5.1.18). Catalysed by succinyl-diaminopimelate desuccinylase: A3L12_02605.
- L-Aspartate 4-semialdehyde <=> L-Homoserine. L-Homoserine + NAD+ <=> L-Aspartate 4-semialdehyde + NADH + H+ (R01773, EC 1.1.1.3). Catalysed by homoserine dehydrogenase: A3L12_00485.
- L-Aspartate 4-semialdehyde <=> L-Homoserine. L-Homoserine + NADP+ <=> L-Aspartate 4-semialdehyde + NADPH + H+ (R01775, EC 1.1.1.3). Catalysed by homoserine dehydrogenase: A3L12_00485.
- Oxaloacetate <=> L-Aspartate. L-Aspartate + 2-Oxoglutarate <=> Oxaloacetate + L-Glutamate (R00355, EC 2.6.1.1). Catalysed by aspartate aminotransferase: A3L12_02125.
- Coenzyme M 7-mercaptoheptanoylthreonine-phosphate heterodisulfide <=> Coenzyme B + Coenzyme M. Coenzyme B + Coenzyme M + 2 Reduced ferredoxin + 2 CO2 + 2 H+ <=> Coenzyme M 7-mercaptoheptanoylthreonine-phosphate heterodisulfide + 2 Oxidized ferredoxin + 2 Formate (R11944, EC 1.8.98.6). Catalysed by formate dehydrogenase (coenzyme F420) alpha subunit: A3L12_01285.
- N-Acetyl-L-citrulline <=> L-Citrulline. N-Acetyl-L-citrulline + H2O <=> Acetate + L-Citrulline (R09107, EC 3.5.1.16). Catalysed by acetylornithine deacetylase: A3L12_07135.
- Indoleglycerol phosphate <=> Indole. Indoleglycerol phosphate <=> Indole + D-Glyceraldehyde 3-phosphate (R02340, EC 4.2.1.20). Catalysed by tryptophan synthase beta chain: A3L12_00990.
- 7,8-Dihydroneopterin 3'-triphosphate <=> 6-Carboxy-5,6,7,8-tetrahydropterin. 7,8-Dihydroneopterin 3'-triphosphate + H2O <=> 6-Carboxy-5,6,7,8-tetrahydropterin + Acetaldehyde + Triphosphate (R09959, EC 4.1.2.50). Catalysed by 6-pyruvoyltetrahydropterin/6-carboxytetrahydropterin synthase: A3L12_07225.
- 6-Carboxy-5,6,7,8-tetrahydropterin <=> 7-Carboxy-7-carbaguanine. 6-Carboxy-5,6,7,8-tetrahydropterin <=> 7-Carboxy-7-carbaguanine + Ammonia (R10002, EC 4.3.99.3). Catalysed by 7-carboxy-7-deazaguanine synthase: A3L12_05790.
- 7-Carboxy-7-carbaguanine <=> 7-Cyano-7-carbaguanine. 2 ATP + Ammonia + 7-Carboxy-7-carbaguanine <=> 2 AMP + 2 Diphosphate + 7-Cyano-7-carbaguanine (R09978, EC 6.3.4.20). Catalysed by 7-cyano-7-deazaguanine synthase: A3L12_01365.
- IMP <=> Inosine. IMP + H2O <=> Inosine + Orthophosphate (R01126, EC 3.1.3.5). Catalysed by 5'/3'-nucleotidase: A3L12_05300.
- AMP <=> Adenosine. AMP + H2O <=> Adenosine + Orthophosphate (R00183, EC 3.1.3.5). Catalysed by 5'/3'-nucleotidase: A3L12_05300.
- Maleic acid <=> Fumarate (R01087, EC 5.2.1.1). Catalysed by maleate isomerase: A3L12_06870.
- 7,8-Dihydroneopterin 3'-triphosphate <=> 6-Pyruvoyltetrahydropterin. 7,8-Dihydroneopterin 3'-triphosphate <=> 6-Pyruvoyltetrahydropterin + Triphosphate (R04286, EC 4.2.3.12). Catalysed by 6-pyruvoyltetrahydropterin/6-carboxytetrahydropterin synthase: A3L12_07225.
- L-Tyrosine <=> Tyramine. L-Tyrosine <=> Tyramine + CO2 (R00736, EC 4.1.1.25). Catalysed by tyrosine decarboxylase / aspartate 1-decarboxylase: A3L12_00195.
- Ammonia <=> L-Glutamine. ATP + L-Glutamate + Ammonia <=> ADP + Orthophosphate + L-Glutamine (R00253, EC 6.3.1.2). Catalysed by glutamine synthetase: A3L12_02550.
- Carbamoyl phosphate <=> L-Citrulline. Carbamoyl phosphate + L-Ornithine <=> Orthophosphate + L-Citrulline (R01398, EC 2.1.3.3). Catalysed by ornithine carbamoyltransferase: A3L12_05880.
- Indoleglycerol phosphate <=> L-Tryptophan. L-Serine + Indoleglycerol phosphate <=> L-Tryptophan + D-Glyceraldehyde 3-phosphate + H2O (R02722, EC 4.2.1.20). Catalysed by tryptophan synthase beta chain: A3L12_00990.
- N-Acetylornithine <=> L-Ornithine. N-Acetylornithine + H2O <=> Acetate + L-Ornithine (R00669, EC 3.5.1.16). Catalysed by acetylornithine deacetylase: A3L12_07135.
- D-Glyceraldehyde <=> D-Glycerate. D-Glyceraldehyde + H2O + Oxidized ferredoxin <=> D-Glycerate + H+ + Reduced ferredoxin (R08571, EC 1.2.7.5). Catalysed by aldehyde:ferredoxin oxidoreductase: A3L12_07450, A3L12_07845.
- L-Tyrosine <=> 3-(4-Hydroxyphenyl)pyruvate. L-Tyrosine + 2-Oxoglutarate <=> 3-(4-Hydroxyphenyl)pyruvate + L-Glutamate (R00734, EC 2.6.1.1, 2.6.1.9). Catalysed by aspartate aminotransferase: A3L12_02125; histidinol-phosphate aminotransferase: A3L12_04920.
- L-Aspartate <=> beta-Alanine. L-Aspartate <=> beta-Alanine + CO2 (R00489, EC 4.1.1.11). Catalysed by tyrosine decarboxylase / aspartate 1-decarboxylase: A3L12_00195.
- O-Phospho-L-homoserine <=> L-Threonine. O-Phospho-L-homoserine + H2O <=> L-Threonine + Orthophosphate (R01466, EC 4.2.3.1). Catalysed by threonine synthase: A3L12_01065, A3L12_02995, A3L12_06455.
- Dephospho-CoA <=> CoA. ATP + Dephospho-CoA <=> ADP + CoA (R00130, EC 2.7.1.24). Catalysed by dephospho-CoA kinase: A3L12_03890.
- D-Glucose 1-phosphate <=> dTDP-glucose. dTTP + D-Glucose 1-phosphate <=> Diphosphate + dTDP-glucose (R02328, EC 2.7.7.24). Catalysed by glucose-1-phosphate thymidylyltransferase: A3L12_02970; UDP-N-acetylglucosamine diphosphorylase / glucose-1-phosphate thymidylyltransferase / UDP-N-acetylgalactosamine diphosphorylase / glucosamine-1-phosphate N-acetyltransferase / galactosamine-1-phosphate N-acetyltransferase: A3L12_06225.
- UDP-2-acetamido-3-amino-2,3-dideoxy-alpha-D-glucuronate <=> UDP-2,3-diacetamido-2,3-dideoxy-alpha-D-glucuronate. Acetyl-CoA + UDP-2-acetamido-3-amino-2,3-dideoxy-alpha-D-glucuronate <=> CoA + UDP-2,3-diacetamido-2,3-dideoxy-alpha-D-glucuronate (R10100, EC 2.3.1.201). Catalysed by UDP-2-acetamido-3-amino-2,3-dideoxy-glucuronate N-acetyltransferase: A3L12_02940.
- UDP-2,3-diacetamido-2,3-dideoxy-alpha-D-glucuronate <=> UDP-2,3-diacetamido-2,3-dideoxy-alpha-D-mannuronate (R09600, EC 5.1.3.23). Catalysed by UDP-GlcNAc3NAcA epimerase: A3L12_02955.
- 1D-myo-Inositol 3-phosphate <=> myo-Inositol. 1D-myo-Inositol 3-phosphate + H2O <=> myo-Inositol + Orthophosphate (R01187, EC 3.1.3.25). Catalysed by myo-inositol-1(or 4)-monophosphatase: A3L12_06790.
- UDP-alpha-D-galactose <=> UDP-glucose. UDP-glucose <=> UDP-alpha-D-galactose (R00291, EC 5.1.3.2). Catalysed by UDP-glucose 4-epimerase: A3L12_02980.
- GMP <=> Guanosine. GMP + H2O <=> Guanosine + Orthophosphate (R01227, EC 3.1.3.5). Catalysed by 5'/3'-nucleotidase: A3L12_05300.
- Phenylpyruvate <=> L-Phenylalanine. L-Phenylalanine + 2-Oxoglutarate <=> Phenylpyruvate + L-Glutamate (R00694, EC 2.6.1.1, 2.6.1.9). Catalysed by aspartate aminotransferase: A3L12_02125; histidinol-phosphate aminotransferase: A3L12_04920.
- 4-Aminobutanoate <=> Succinate semialdehyde. 4-Aminobutanoate + 2-Oxoglutarate <=> Succinate semialdehyde + L-Glutamate (R01648, EC 2.6.1.19). Catalysed by 4-aminobutyrate aminotransferase: A3L12_04555, A3L12_04935.
- alpha-D-Glucose 6-phosphate <=> D-Glucose 1-phosphate. D-Glucose 1-phosphate <=> alpha-D-Glucose 6-phosphate (R00959, EC 5.4.2.2). Catalysed by phosphomannomutase / phosphoglucomutase: A3L12_01800.
- Ubiquinone + NADH + H+ => Ubiquinol + NAD+. Ubiquinone + NADH + H+ + 4 H+ <=> Ubiquinol + NAD+ + 4 H+ (R11945, EC 7.1.1.2). Catalysed by NADH-quinone oxidoreductase subunit B: A3L12_05700; NADH-quinone oxidoreductase subunit C: A3L12_05705; NADH-quinone oxidoreductase subunit D: A3L12_05710; NADH-quinone oxidoreductase subunit H: A3L12_05695; NADH-quinone oxidoreductase subunit I: A3L12_05715; NADH-quinone oxidoreductase subunit M: A3L12_05690; NADH-quinone oxidoreductase subunit N: A3L12_05685.
- D-Ribose 5-phosphate <=> 5-Phospho-alpha-D-ribose 1-diphosphate. ATP + D-Ribose 5-phosphate <=> AMP + 5-Phospho-alpha-D-ribose 1-diphosphate (R01049, EC 2.7.6.1). Catalysed by ribose-phosphate pyrophosphokinase: A3L12_03730.
- ADP + Orthophosphate <=> ATP + H2O. ATP + H2O <=> ADP + Orthophosphate (R00086, EC 3.6.1.15). Catalysed by nucleoside-triphosphatase: A3L12_07175.
